One subsystem of MJR8396C (wtscott31/megasphaera-mjr8396c-gem), a genome-scale metabolic model of an organism or community that the file does not name: 40 reactions and 9 genes.

1. Butyryl-[acyl-carrier protein]:malonyl-CoA C-acyltransferase(decarboxylating, oxoacyl- and enoyl-reducing), EC 2.3.1.85, 2.3.1.86
   H+ + NADH + But-2-enoyl-[acyl-carrier protein] -> NAD + Butyryl-ACP  (cytosol)
   Genes: KQ958143_1_30 or KQ958145_1_43
   KEGG R04429; MetaNetX MNXR108883

2. butyryl-[acyl-carrier protein]:malonyl-[acyl-carrier-protein] C-acyltransferase (decarboxylating), EC 2.3.1.179, 2.3.1.41
   H+ + Butyryl-ACP + Malonyl-acyl-carrierprotein- -> CO2 + 3-Oxohexanoyl-[acp] + ACP  (cytosol)
   Genes: KQ958143_1_30 or KQ958145_1_43 or KQ958155_1_14 or KQ958155_1_19
   KEGG R04952; MetaNetX MNXR109245

3. (3R)-3-Hydroxyhexanoyl-[acyl-carrier-protein]:NADP+ oxidoreductase, EC 1.1.1.100
   NADP + D-3-Hydroxyhexanoyl-[acp] <-> H+ + NADPH + 3-Oxohexanoyl-[acp]  (cytosol)
   Genes: KQ958143_1_30 or KQ958145_1_43 or KQ958155_1_17
   KEGG R04953; MetaNetX MNXR94952

4. acetyl-CoA:[acyl-carrier-protein] S-acetyltransferase, EC 2.3.1.180
   Acetyl-CoA + ACP <-> CoA + Acetyl-ACP  (cytosol)
   Genes: KQ958143_1_30 or KQ958145_1_43 or KQ958155_1_19
   KEGG R01624; MetaNetX MNXR95376

5. Acyl-[acyl-carrier-protein]:malonyl-[acyl-carrier-protein] C-acyltransferase (decarboxylating), EC 2.3.1.179, 2.3.1.41
   H+ + Malonyl-acyl-carrierprotein- + Acetyl-ACP -> CO2 + Acetoacetyl-ACP + ACP  (cytosol)
   Genes: KQ958143_1_30 or KQ958145_1_43 or KQ958155_1_14 or KQ958155_1_19
   KEGG R04355; MetaNetX MNXR100912

6. (3R)-3-Hydroxybutanoyl-[acyl-carrier protein]:NADP+ oxidoreductase, EC 1.1.1.100
   NADP + (R)-3-Hydroxybutanoyl-[acyl-carrier protein] <-> H+ + NADPH + Acetoacetyl-ACP  (cytosol)
   Genes: KQ958143_1_30 or KQ958145_1_43 or KQ958155_1_17
   KEGG R04533; MetaNetX MNXR94951

7. Malonyl-CoA:[acyl-carrier-protein] S-malonyltransferase, EC 2.3.1.39
   Malonyl-CoA + ACP -> CoA + Malonyl-acyl-carrierprotein-  (cytosol)
   Genes: KQ958143_1_30 or KQ958145_1_43 or KQ958155_1_18
   KEGG R01626; MetaNetX MNXR101421

8. Octanoyl-[acyl-carrier protein]:malonyl-[acyl-carrier-protein] C-acyltransferase (decarboxylating), EC 2.3.1.179, 2.3.1.41
   H+ + Octanoyl-ACP + Malonyl-acyl-carrierprotein- -> CO2 + 3-oxodecanoyl-acp + ACP  (cytosol)
   Genes: KQ958143_1_30 or KQ958145_1_43 or KQ958155_1_14 or KQ958155_1_19
   KEGG R04960; MetaNetX MNXR109251

9. (3R)-3-Hydroxydecanoyl-[acyl-carrier-protein]:NADP+ oxidoreductase, EC 1.1.1.100
   H+ + NADPH + 3-oxodecanoyl-acp -> NADP + (R)-3-Hydroxydecanoyl-[acyl-carrier protein]  (cytosol)
   Genes: KQ958143_1_30 or KQ958145_1_43 or KQ958155_1_17
   KEGG R04534; MetaNetX MNXR94941

10. (3R)-3-Hydroxybutanoyl-[acyl-carrier-protein] hydro-lyase, EC 2.3.1.85, 2.3.1.86
   (R)-3-Hydroxydecanoyl-[acyl-carrier protein] <-> H2O + (2E)-Decenoyl-[acp]  (cytosol)
   Genes: KQ958143_1_30 or KQ958145_1_43
   KEGG R04535; MetaNetX MNXR94876

11. Decanoyl-[acyl-carrier protein]:malonyl-CoA C-acyltransferase(decarboxylating, oxoacyl- and enoyl-reducing), EC 2.3.1.85, 2.3.1.86
   H+ + NADH + (2E)-Decenoyl-[acp] -> NAD + Decanoyl-ACP  (cytosol)
   Genes: KQ958143_1_30 or KQ958145_1_43
   KEGG R04961; MetaNetX MNXR109252

12. Decanoyl-[acyl-carrier protein]:malonyl-[acyl-carrier-protein] C-acyltransferase (decarboxylating), EC 2.3.1.179, 2.3.1.41
   H+ + Decanoyl-ACP + Malonyl-acyl-carrierprotein- -> CO2 + 3-oxododecanoyl-acp + ACP  (cytosol)
   Genes: KQ958143_1_30 or KQ958145_1_43 or KQ958155_1_14 or KQ958155_1_19
   KEGG R04963; MetaNetX MNXR109254

13. (3R)-3-Hydroxydodecanoyl-[acyl-carrier-protein]:NADP+ oxidoreductase, EC 1.1.1.100
   NADP + D-3-Hydroxydodecanoyl-[acp] <-> H+ + NADPH + 3-oxododecanoyl-acp  (cytosol)
   Genes: KQ958143_1_30 or KQ958145_1_43 or KQ958155_1_17
   KEGG R04964; MetaNetX MNXR94942

14. fatty-acyl-ACP hydrolase, EC 3.1.2.14
   H2O + Decanoyl-ACP -> H+ + ACP + Decanoate  (cytosol)
   KEGG R08158; MetaNetX MNXR111735

15. Decanoyl-[acyl-carrier protein]:malonyl-CoA C-acyltransferase(decarboxylating, oxoacyl- and enoyl-reducing and thioester-hydrolysing), EC 2.3.1.85, 2.3.1.86
   H+ + NADPH + (2E)-Decenoyl-[acp] -> NADP + Decanoyl-ACP  (cytosol)
   Genes: KQ958143_1_30 or KQ958145_1_43
   KEGG R04962; MetaNetX MNXR109253

16. Tetradecanoyl-[acyl-carrier protein]:malonyl-[acyl-carrier-protein] C-acyltransferase (decarboxylating), EC 2.3.1.179, 2.3.1.41
   H+ + Myristoyl-ACP + Malonyl-acyl-carrierprotein- -> CO2 + 3-oxohexadecanoyl-acp + ACP  (cytosol)
   Genes: KQ958143_1_30 or KQ958145_1_43 or KQ958155_1_14 or KQ958155_1_19
   KEGG R04968; MetaNetX MNXR109257

17. (3R)-3-Hydroxypalmitoyl-[acyl-carrier-protein]:NADP+ oxidoreductase, EC 1.1.1.100
   NADP + R-3-hydroxypalmitoyl-acyl-carrierprotein- <-> H+ + NADPH + 3-oxohexadecanoyl-acp  (cytosol)
   Genes: KQ958143_1_30 or KQ958145_1_43 or KQ958155_1_17
   KEGG R04543; MetaNetX MNXR94946

18. dodecanoyl-[acyl-carrier-protein]:malonyl-[acyl-carrier-protein] C-acyltransferase (decarboxylating), EC 2.3.1.179, 2.3.1.41
   H+ + Dodecanoyl-ACP + Malonyl-acyl-carrierprotein- -> CO2 + 3-oxotetradecanoyl-acp + ACP  (cytosol)
   Genes: KQ958143_1_30 or KQ958145_1_43 or KQ958155_1_14 or KQ958155_1_19
   KEGG R04726; MetaNetX MNXR109082

19. (3R)-3-Hydroxytetradecanoyl-[acyl-carrier-protein]:NADP+ oxidoreductase, EC 1.1.1.100
   NADP + HMA <-> H+ + NADPH + 3-oxotetradecanoyl-acp  (cytosol)
   Genes: KQ958143_1_30 or KQ958145_1_43 or KQ958155_1_17
   KEGG R04566; MetaNetX MNXR94944

20. hexanoyl-[acyl-carrier protein]:malonyl-[acyl-carrier-protein] C-acyltransferase (decarboxylating), EC 2.3.1.179, 2.3.1.41
   H+ + Hexanoyl-ACP + Malonyl-acyl-carrierprotein- -> CO2 + 3-oxooctanoyl-acp + ACP  (cytosol)
   Genes: KQ958143_1_30 or KQ958145_1_43 or KQ958155_1_14 or KQ958155_1_19
   KEGG R04957; MetaNetX MNXR109248

21. (3R)-3-Hydroxyoctanoyl-[acyl-carrier-protein]:NADP+ oxidoreductase, EC 1.1.1.100
   NADP + (R)-3-Hydroxyoctanoyl-[acyl-carrier protein] <-> H+ + NADPH + 3-oxooctanoyl-acp  (cytosol)
   Genes: KQ958143_1_30 or KQ958145_1_43 or KQ958155_1_17
   KEGG R04536; MetaNetX MNXR94953

22. Dodecanoyl-[acyl-carrier protein]:malonyl-CoA C-acyltransferase(decarboxylating, oxoacyl- and enoyl-reducing), EC 2.3.1.85, 2.3.1.86
   H+ + NADH + (2E)-Dodecenoyl-[acp] -> NAD + Dodecanoyl-ACP  (cytosol)
   Genes: KQ958143_1_30 or KQ958145_1_43
   KEGG R04724; MetaNetX MNXR109080

23. Dodecanoyl-[acyl-carrier-protein] hydrolase, EC 3.1.2.21
   H2O + Dodecanoyl-ACP -> H+ + ACP + ddca  (cytosol)
   Genes: KQ958161_1_85 or KQ958206_1_32 or KQ958209_1_20
   KEGG R04014; MetaNetX MNXR108591

24. (3R)-3-Hydroxybutanoyl-[acyl-carrier-protein] hydro-lyase, EC 2.3.1.85, 2.3.1.86
   D-3-Hydroxyhexanoyl-[acp] <-> H2O + (2E)-Hexenoyl-[acp]  (cytosol)
   Genes: KQ958143_1_30 or KQ958145_1_43
   KEGG R04954; MetaNetX MNXR94887

25. Hexanoyl-[acyl-carrier protein]:malonyl-CoA C-acyltransferase(decarboxylating, oxoacyl- and enoyl-reducing), EC 2.3.1.85, 2.3.1.86
   H+ + NADH + (2E)-Hexenoyl-[acp] -> NAD + Hexanoyl-ACP  (cytosol)
   Genes: KQ958143_1_30 or KQ958145_1_43
   KEGG R04955; MetaNetX MNXR109246

26. Hexanoyl-[acyl-carrier protein]:oxoacyl- and enoyl-reducing and thioester-hydrolysing), EC 2.3.1.85, 2.3.1.86
   H+ + NADPH + (2E)-Hexenoyl-[acp] -> NADP + Hexanoyl-ACP  (cytosol)
   Genes: KQ958143_1_30 or KQ958145_1_43
   KEGG R04956; MetaNetX MNXR109247

27. (3R)-3-Hydroxypalmitoyl-[acyl-carrier-protein] hydro-lyase, EC 2.3.1.85, 2.3.1.86
   R-3-hydroxypalmitoyl-acyl-carrierprotein- <-> H2O + (2E)-Hexadecenoyl-[acp]  (cytosol)
   Genes: KQ958143_1_30 or KQ958145_1_43
   KEGG R04544; MetaNetX MNXR94881

28. Hexadecanoyl-[acyl-carrier protein]:malonyl-CoA C-acyltransferase(decarboxylating, oxoacyl- and enoyl-reducing), EC 2.3.1.85, 2.3.1.86
   H+ + NADH + (2E)-Hexadecenoyl-[acp] -> NAD + hexadecanoyl-acp  (cytosol)
   Genes: KQ958143_1_30 or KQ958145_1_43
   KEGG R04969; MetaNetX MNXR109258

29. Hexadecanoyl-[acyl-carrier protein:malonyl-CoA C-acyltransferase(decarboxylating, oxoacyl- and enoyl-reducing and thioester-hydrolysing), EC 2.3.1.85, 2.3.1.86
   H+ + NADPH + (2E)-Hexadecenoyl-[acp] -> NADP + hexadecanoyl-acp  (cytosol)
   Genes: KQ958143_1_30 or KQ958145_1_43
   KEGG R04970; MetaNetX MNXR109259

30. (3R)-3-Hydroxybutanoyl-[acyl-carrier-protein] hydro-lyase, EC 2.3.1.85, 2.3.1.86
   (R)-3-Hydroxyoctanoyl-[acyl-carrier protein] -> H2O + (2E)-Octenoyl-[acp]  (cytosol)
   Genes: KQ958143_1_30 or KQ958145_1_43
   KEGG R04537; MetaNetX MNXR94888

31. Octanoyl-[acyl-carrier protein]:malonyl-CoA C-acyltransferase(decarboxylating, oxoacyl- and enoyl-reducing), EC 2.3.1.85, 2.3.1.86
   H+ + NADH + (2E)-Octenoyl-[acp] -> NAD + Octanoyl-ACP  (cytosol)
   Genes: KQ958143_1_30 or KQ958145_1_43
   KEGG R04958; MetaNetX MNXR109249

32. fatty-acyl-ACP hydrolase, EC 3.1.2.14
   H2O + Octanoyl-ACP -> H+ + ACP + octanoate  (cytosol)
   KEGG R08157; MetaNetX MNXR111734

33. Octanoyl-[acyl-carrier protein]:malonyl-CoA C-acyltransferase(decarboxylating, oxoacyl- and enoyl-reducing and thioester-hydrolysing), EC 2.3.1.85, 2.3.1.86
   H+ + NADPH + (2E)-Octenoyl-[acp] -> NADP + Octanoyl-ACP  (cytosol)
   Genes: KQ958143_1_30 or KQ958145_1_43
   KEGG R04959; MetaNetX MNXR109250

34. (3R)-3-Hydroxypalmitoyl-[acyl-carrier-protein] hydro-lyase, EC 2.3.1.85, 2.3.1.86
   HMA <-> H2O + (2E)-Tetradecenoyl-[acp]  (cytosol)
   Genes: KQ958143_1_30 or KQ958145_1_43
   KEGG R04568; MetaNetX MNXR94879

35. Tetradecanoyl-[acyl-carrier protein]:malonyl-CoA C-acyltransferase(decarboxylating, oxoacyl- and enoyl-reducing), EC 2.3.1.85, 2.3.1.86
   H+ + NADH + (2E)-Tetradecenoyl-[acp] -> NAD + Myristoyl-ACP  (cytosol)
   Genes: KQ958143_1_30 or KQ958145_1_43
   KEGG R04966; MetaNetX MNXR109255

36. fatty-acyl-ACP hydrolase, EC 3.1.2.14
   H2O + Myristoyl-ACP -> H+ + ACP + Myristic acid  (cytosol)
   KEGG R08159; MetaNetX MNXR111736

37. Tetradecanoyl-[acyl-carrier protein]:malonyl-CoA C-acyltransferase(decarboxylating, oxoacyl- and enoyl-reducing and thioester-hydrolysing), EC 2.3.1.85, 2.3.1.86
   H+ + NADPH + (2E)-Tetradecenoyl-[acp] -> NADP + Myristoyl-ACP  (cytosol)
   Genes: KQ958143_1_30 or KQ958145_1_43
   KEGG R04967; MetaNetX MNXR109256

38. Dodecanoyl-[acyl-carrier protein]: malonyl-CoA C-acyltransferase(decarboxylating, oxoacyl- and enoyl-reducing and thioester-hydrolysing), EC 2.3.1.85, 2.3.1.86
   H+ + NADPH + (2E)-Dodecenoyl-[acp] -> NADP + Dodecanoyl-ACP  (cytosol)
   Genes: KQ958143_1_30 or KQ958145_1_43
   KEGG R04725; MetaNetX MNXR109081

39. fatty-acyl-ACP hydrolase, EC 3.1.2.14
   H2O + Octadecanoyl-ACP -> H+ + ACP + ocdca  (cytosol)

40. RXN-9548, EC 3.1.2.14
   H2O + Stearoyl-[acyl-carrier protein] -> H+ + ACP + ocdca  (cytosol)

Subsystem: palmitate biosynthesis I (type I fatty acid synthase)